A KEGG organism pathway
Organism: Bibersteinia trehalosi USDA-ARS-USMARC-190 (Prokaryotes > Bacteria > other Gammaproteobacteria > Bibersteinia)
Projected from a reference pathway through KEGG orthologs, so not all of it need apply to this organism.

[Reaction sequence 1]
(1) Acetyl-CoA <=> Acetyl phosphate. Acetyl-CoA + Orthophosphate <=> CoA + Acetyl phosphate (R00230, EC 2.3.1.8). Catalysed by phosphate acetyltransferase: F544_11550.
(2) Acetyl phosphate <=> Acetate. ATP + Acetate <=> ADP + Acetyl phosphate (R00315, EC 2.7.2.1). Catalysed by acetate kinase: F544_11560.

[Reaction sequence 2 (genes listed for only part of it)]
(1) Acetyl-CoA => Pyruvate. Reaction R01196 or R10866. No gene is listed for this step.
(2) Pyruvate => Phosphoenolpyruvate. Reaction R00199 or R00206. No gene is listed for this step.
(3) Phosphoenolpyruvate => Oxaloacetate. Orthophosphate + Oxaloacetate <=> H2O + Phosphoenolpyruvate + CO2 (R00345, EC 4.1.1.31). Catalysed by phosphoenolpyruvate carboxylase: F544_13710.
(4) Oxaloacetate => (S)-Malate. (S)-Malate + NAD+ <=> Oxaloacetate + NADH + H+ (R00342, EC 1.1.1.37). Catalysed by malate dehydrogenase: F544_7050.
(5) (S)-Malate <=> Fumarate. (S)-Malate <=> Fumarate + H2O (R01082, EC 4.2.1.2). Catalysed by fumarate hydratase, class II: F544_22160.
(6) Fumarate <=> Succinate. Quinone + Succinate <=> Hydroquinone + Fumarate (R02164, EC 1.3.5.1). Catalysed by succinate dehydrogenase flavoprotein subunit: F544_3860; succinate dehydrogenase iron-sulfur subunit: F544_3850; succinate dehydrogenase subunit C: F544_3840; succinate dehydrogenase subunit D: F544_3830.
(7) Succinate => Succinyl-CoA. ATP + Succinate + CoA <=> ADP + Orthophosphate + Succinyl-CoA (R00405, EC 6.2.1.5). Catalysed by succinyl-CoA synthetase alpha subunit: F544_6410; succinyl-CoA synthetase beta subunit: F544_6400.
(8) Succinyl-CoA => 2-Oxoglutarate. Reaction R01197. No gene is listed for this step.
(9) 2-Oxoglutarate => Isocitrate. Isocitrate + NADP+ <=> 2-Oxoglutarate + CO2 + NADPH + H+ (R00267, EC 1.1.1.42). Catalysed by isocitrate dehydrogenase: F544_13190.
(10) Isocitrate => cis-Aconitate. Isocitrate <=> cis-Aconitate + H2O (R01900, EC 4.2.1.3). Catalysed by aconitate hydratase 2 / 2-methylisocitrate dehydratase: F544_13180.
(11) cis-Aconitate => Citrate. Citrate <=> cis-Aconitate + H2O (R01325, EC 4.2.1.3). Catalysed by aconitate hydratase 2 / 2-methylisocitrate dehydratase: F544_13180.
(12) Citrate => (3S)-Citryl-CoA. Reaction R01322. No gene is listed for this step.
(13) (3S)-Citryl-CoA => Oxaloacetate + Acetyl-CoA. Reaction R00354. No gene is listed for this step.

[Further reactions]
* Acetyl-CoA => Malonyl-CoA. ATP + Acetyl-CoA + HCO3- <=> ADP + Orthophosphate + Malonyl-CoA (R00742, EC 6.4.1.2). Catalysed by acetyl-CoA carboxylase, biotin carboxylase subunit: F544_4820; acetyl-CoA carboxylase carboxyl transferase subunit alpha: F544_21790; acetyl-CoA carboxylase carboxyl transferase subunit beta: F544_10410; acetyl-CoA carboxylase biotin carboxyl carrier protein: F544_4810, F544_3180.
* Acetoacetyl-CoA => Acetyl-CoA. 2 Acetyl-CoA <=> CoA + Acetoacetyl-CoA (R00238, EC 2.3.1.9). Catalysed by acetyl-CoA C-acetyltransferase: F544_8950.
* 10-Formyltetrahydrofolate => 5,10-Methenyltetrahydrofolate. 5,10-Methenyltetrahydrofolate + H2O <=> 10-Formyltetrahydrofolate + H+ (R01655, EC 3.5.4.9). Catalysed by methylenetetrahydrofolate dehydrogenase (NADP+) / methenyltetrahydrofolate cyclohydrolase: F544_10580.
* 5,10-Methenyltetrahydrofolate => 5,10-Methylenetetrahydrofolate. 5,10-Methylenetetrahydrofolate + NADP+ <=> 5,10-Methenyltetrahydrofolate + NADPH (R01220, EC 1.5.1.5). Catalysed by methylenetetrahydrofolate dehydrogenase (NADP+) / methenyltetrahydrofolate cyclohydrolase: F544_10580.
* 5,10-Methylenetetrahydrofolate => 5-Methyltetrahydrofolate. 5-Methyltetrahydrofolate + NAD+ <=> 5,10-Methylenetetrahydrofolate + NADH + H+ (R07168, EC 1.5.1.54). Catalysed by methylenetetrahydrofolate reductase (NADH): F544_13280.

The pathway described above: Carbon fixation pathways in prokaryotes - Bibersteinia trehalosi USDA-ARS-USMARC-190
KEGG pathway btra00720
Class: Metabolism > Energy metabolism

[Modules complete in this genome]
* Phosphate acetyltransferase-acetate kinase pathway, acetyl-CoA => acetate (M00579)
